Methylglyoxal Metabolism in an organism or community that the file does not name
Subsystem of P1_H8 (Mvgnu/glyclact), a genome-scale metabolic model of an organism or community that the file does not name. It holds 5 reactions and 13 genes.
The model file names no subsystems; reactions are grouped by the subsystem or pathway that their identifiers have in BiGG, VMH, KEGG or MetaCyc, so a group may be only a fragment of its pathway.

- Dihydroxyacetone phosphate -> Methylglyoxal + Phosphate in the cytosol. Methylglyoxal synthase (EC 4.2.3.3), encoded by BDPDOBOL_03060 (can also be spontaneous). Rhea 17937, 17938; KEGG R01016; MetaNetX MNXR101551.
- H+ + Methylglyoxal + NADPH -> Acetol cytosol + NADP+ in the cytosol. Aldose reductase (methylglyoxal) (EC 1.1.1.-), encoded by BDPDOBOL_00006 or BDPDOBOL_01179 or BDPDOBOL_01190 or BDPDOBOL_01386 or BDPDOBOL_02402 or BDPDOBOL_04218 or BDPDOBOL_04270. Rhea 27986, 27987; KEGG R02528; MetaNetX MNXR95788.
- H+ + Methylglyoxal + NADH -> D-Lactaldehyde + NAD+ in the cytosol. D-Lactaldehyde:NAD+ 1-oxidoreductase (EC 1.1.1.78, 1.1.1.79), encoded by BDPDOBOL_04163. Rhea 24528, 24529; KEGG R02527; MetaNetX MNXR101008.
- Reduced glutathione + Methylglyoxal -> (R)-S-Lactoylglutathione in the cytosol. Lactoylglutathione lyase (EC 4.4.1.5), encoded by BDPDOBOL_01269 or BDPDOBOL_01521 or BDPDOBOL_04223. Rhea 19069, 19070; KEGG R02530; MetaNetX MNXR100355.
- H2O + (R)-S-Lactoylglutathione -> Reduced glutathione + H+ + D-Lactate in the cytosol. Hydroxyacylglutathione hydrolase (EC 3.1.2.6), encoded by BDPDOBOL_04264. Rhea 25245, 25246; KEGG R01736; MetaNetX MNXR100353.

Genes: BDPDOBOL_00006, BDPDOBOL_01179, BDPDOBOL_01190, BDPDOBOL_01386, BDPDOBOL_02402, BDPDOBOL_04218, BDPDOBOL_04270, BDPDOBOL_04264, BDPDOBOL_04163, BDPDOBOL_01269, BDPDOBOL_01521, BDPDOBOL_04223, BDPDOBOL_03060